AGORA2 Salmonella enterica subsp enterica serovar Agona str 19 F 03: Fatty acid oxidation
Organism: Salmonella enterica subsp enterica serovar Agona str 19 F 03
21 reactions and 19 genes.

1. acetyl-CoA C-acyltransferase (butanoyl-CoA) (r) (ACACT2r), EC 2.3.1.16
   Acetyl-CoA + Butanoyl-CoA <-> 3-Oxohexanoyl-CoA + CoA  (cytosol)
   Genes: (WP_000438781.1 or WP_001248128.1 or SA19_RS24375 or SA19_RS20925) or (SA19_RS20925 or SA19_RS24375 or SA19_RS22025 or WP_000665980.1)

2. acetyl-CoA C-acyltransferase (hexanoyl-CoA) (r) (ACACT3r), EC 2.3.1.16
   Acetyl-CoA + Hexanoyl-CoA (n-C6:0CoA) <-> 3-Oxooctanoyl-CoA + CoA  (cytosol)
   Genes: WP_000438781.1 or WP_001248128.1 or SA19_RS20925 or SA19_RS24375

3. acetyl-CoA C-acyltransferase (octanoyl-CoA) (r) (ACACT4r), EC 2.3.1.16
   Acetyl-CoA + Octanoyl-CoA (n-C8:0CoA) <-> 3-Oxodecanoyl-CoA + CoA  (cytosol)
   Genes: WP_001248128.1 or WP_000438781.1 or SA19_RS24375 or SA19_RS20925

4. acetyl-CoA C-acyltransferase (decanoyl-CoA) (r) (ACACT5r), EC 2.3.1.16
   Acetyl-CoA + Decanoyl-CoA (n-C10:0CoA) <-> 3-Oxododecanoyl-CoA + CoA  (cytosol)
   Genes: SA19_RS24375 or SA19_RS20925 or WP_001248128.1 or WP_000438781.1

5. acetyl-CoA C-acyltransferase (dodecanoyl-CoA) (r) (ACACT6r), EC 2.3.1.16
   Acetyl-CoA + Dodecanoyl-CoA (n-C12:0CoA) <-> 3-Oxotetradecanoyl-CoA + CoA  (cytosol)
   Genes: SA19_RS24375 or SA19_RS20925 or WP_001248128.1 or WP_000438781.1

6. acetyl-CoA C-acyltransferase (tetradecanoyl-CoA) (r) (ACACT7r), EC 2.3.1.16
   Acetyl-CoA + Tetradecanoyl-CoA (n-C14:0CoA) <-> 3-oxopalmitoyl-CoA(4-) + CoA  (cytosol)
   Genes: SA19_RS24375 or SA19_RS20925 or WP_001248128.1 or WP_000438781.1

7. O-Acylcarnitine acylhydrolase (ACAH)
   H2O + O-Acylcarnitine <-> R total + L-Carnitine + H+  (cytosol)
   Genes: SA19_RS25200 or WP_000815468.1

8. crotonobetainyl-CoA: carnitine CoA transferase (CRNCBCT), EC 2.8.3.21
   L-Carnitine + crotonobetainyl-CoA <-> L-Carnitinyl-CoA + crotonobetaine  (cytosol)
   Genes: SA19_RS07500

9. Butyrobetainyl-CoA conversion to crotonobetainyl-CoA (BBTCOAOX)
   gamma-butyrobetainyl-CoA + NAD+ <-> crotonobetainyl-CoA + H+ + NADH  (cytosol)

10. Acylcoa Hydrolase, Cis, Cis-11, 14-Eicosadienoyl Coenzyme A (CE4843HYDc)
   cis,cis-11,14-eicosadienoyl-CoA + H2O -> CoA + Cis,Cis-11,14-Eicosadienoic Acid + H+  (cytosol)
   Genes: WP_000425488.1 or SA19_RS25995

11. (13Z,16Z)-Docosadi-13,16-enoyl-CoA hydrolase (DCOAH)
   (13Z,16Z)-Docosadi-13,16-enoyl-CoA + H2O <-> CoA + 13,16-Docosadienoic acid + 2 H+  (cytosol)
   Genes: WP_000425488.1 or SA19_RS25995

12. fatty-acyl-ACP hydrolase (FA80ACPHi), EC 3.1.2.21
   H2O + Octanoyl-ACP (n-C8:0ACP) -> acyl carrier protein + H+ + octanoate (n-C8:0)  (cytosol)
   Genes: WP_000425488.1 or SA19_RS25995

13. Acetyl Coenzyme A Acp Transacylase (ACOATA), EC 2.3.1.38
   acyl carrier protein + Acetyl-CoA <-> Acetyl-ACP + CoA  (cytosol)
   Genes: SA19_RS19250 and SA19_RS19270

14. fatty-acyl-ACP hydrolase (FAACPH)
   Decanoyl-ACP (n-C10:0ACP) + H2O <-> acyl carrier protein + caprate + H+  (cytosol)
   Genes: SA19_RS25995 or WP_000425488.1

15. Malonyl Coenzyme A-Acp Transacylase (MCOATA), EC 2.3.1.85
   acyl carrier protein + Malonyl-CoA <-> CoA + Malonyl-[acyl-carrier protein]  (cytosol)
   Genes: SA19_RS19265

16. (3S)-3-Hydroxyacyl-CoA:NAD+ oxidoreductase (HACLCOAOR)
   (S)-3-Hydroxyacyl-CoA + NAD+ <-> 3-Oxoacyl-CoA + H+ + NADH  (cytosol)
   Genes: SA19_RS24380 or SA19_RS20920

17. Palmitoyl Coenzyme A Hydrolase (HMR_0366), EC 3.1.2.2
   clupanodonyl CoA + H2O -> clupanodonic acid + CoA + H+  (cytosol)
   Genes: WP_000425488.1 or SA19_RS25995

18. Palmitoyl Coenzyme A Hydrolase (HMR_0382), EC 3.1.2.2
   11Z,14Z,17Z-Eicosatrienoyl Coenzyme A + H2O -> 11,14,17-Eicosatrienoic acid + CoA + H+  (cytosol)
   Genes: WP_000425488.1 or SA19_RS25995

19. Palmitoyl Coenzyme A Hydrolase (HMR_0414), EC 3.1.2.2
   adrenyl coenzyme A + H2O -> adrenic acid + CoA + H+  (cytosol)
   Genes: SA19_RS25995 or WP_000425488.1

20. Palmitoyl-CoA:retinol O-acyltransferase (PCOAAT)
   O2 + Palmitoyl-CoA (n-C16:0CoA) + All-trans-Retinol -> Retinyl Palmitate + CoA + H2O  (cytosol)
   Genes: WP_000086692.1 or SA19_RS20680

21. (5-Glutamyl)-Peptide:Amino-Acid 5-Glutamyltransferase Arachidonic Acid Metabolism (r0641), EC 3.4.19.14
   H2O + leukotriene C4(2-) <-> L-glutamate + Leukotriene D4  (cytosol)
   Genes: WP_001113057.1